Path2Models BMID000000141253: Ubiquinone and other terpenoid-quinone biosynthesis
Organism: Sodalis glossinidius (strain morsitans)
20 reactions and 12 genes.
The model assigns no subsystems; reactions are grouped by the KEGG pathway of their KEGG reaction, so a group may be only a fragment of its pathway. Arrows are two-way because the pipeline did not curate directions.

reaction | equation | compartment | EC | gene rule | PMID
MNXR3953_i: S-adenosyl-L-methionine:3-(all-trans-octaprenyl)benzene-1,2-diol 2-O-methyltransferase | H(+) + 2-methoxy-6-(all-trans-octaprenyl)phenol + S-adenosyl-L-homocysteine <=> S-adenosyl-L-methionine + 3-(all-trans-octaprenyl)benzene-1,2-diol | intracellular | 2.1.1.222, 2.1.1.64 | SG1583 | -
MNXR15867_i: R04987 | 3-(all-trans-octaprenyl)benzene-1,2-diol + H2O + NADP(+) <=> H(+) + 2-octaprenylphenol + dioxygen + NADPH | intracellular | 1.14.13.- | SG0111 | -
MNXR3978_i: 3-octaprenyl-4-hydroxybenzoate carboxy-lyase | H(+) + 4-hydroxy-3-octaprenylbenzoate <=> CO(2) + 2-octaprenylphenol | intracellular | 4.1.1.- | SG0116 or SG1612 | -
MNXR59754_i: 4-hydroxy-3-polyprenylbenzoate carboxy-lyase | H(+) + 4-Hydroxy-3-polyprenylbenzoate <=> CO(2) + 2-Polyprenylphenol | intracellular | 4.1.1.- | SG0116 or SG1612 | -
MNXR18370_i: 2-polyprenylphenol,NADPH:oxygen oxidoreductase (6-hydroxylating) | H2O + NADP(+) + 2-Polyprenyl-6-hydroxyphenol <=> H(+) + dioxygen + 2-Polyprenylphenol + NADPH | intracellular | - | SG0111 | -
MNXR18374_i: R08773 | H2O + 2-Polyprenyl-6-methoxy-1,4-benzoquinone <=> dioxygen + 2-Polyprenyl-6-methoxyphenol | intracellular | 1.14.13.- | SG2004 | -
MNXR18371_i: S-adenosyl-L-methionine:3-polyprenylcatechol 1-O-methyltransferase | H(+) + S-adenosyl-L-homocysteine + 2-Polyprenyl-6-methoxyphenol <=> S-adenosyl-L-methionine + 2-Polyprenyl-6-hydroxyphenol | intracellular | 2.1.1.222 | SG1583 | -
MNXR60921_i: R08781 | S-adenosyl-L-homocysteine + Ubiquinone <=> S-adenosyl-L-methionine + 2-Polyprenyl-3-methyl-5-hydroxy-6-methoxy-1,4-benzoquinone | intracellular | 2.1.1.114, 2.1.1.64 | SG1583 | -
MNXR60918_i: R08775 | H2O + NADP(+) + 2-Polyprenyl-3-methyl-5-hydroxy-6-methoxy-1,4-benzoquinone <=> H(+) + dioxygen + NADPH + 2-Polyprenyl-3-methyl-6-methoxy-1,4-benzoquinone | intracellular | 1.14.13.- | SG0812 | -
MNXR60917_i: R08774 | S-adenosyl-L-homocysteine + 2-Polyprenyl-3-methyl-6-methoxy-1,4-benzoquinone <=> S-adenosyl-L-methionine + 2-Polyprenyl-6-methoxy-1,4-benzoquinone | intracellular | 2.1.1.201 | SG0109 | -
MNXR59897_i: R05614 | H(+) + S-adenosyl-L-homocysteine + Ubiquinone-8 <=> S-adenosyl-L-methionine + 5-hydroxy-6-methoxy-3-methyl-2-octaprenyl-1,4-benzoquinone | intracellular | 2.1.1.64 | SG1583 | -
MNXR60025_i: 2-Octaprenyl-3-methyl-6-methoxy-1,4-benzoquinone ,NADPH2:oxygen oxidoreductase | H2O + NADP(+) + 5-hydroxy-6-methoxy-3-methyl-2-octaprenyl-1,4-benzoquinone <=> H(+) + dioxygen + NADPH + 2-Octaprenyl-3-methyl-6-methoxy-1,4-benzoquinone | intracellular | 1.14.13.- | SG0812 | -
MNXR56039_i: methyltransferase | H(+) + S-adenosyl-L-homocysteine + 2-Octaprenyl-3-methyl-6-methoxy-1,4-benzoquinone <=> S-adenosyl-L-methionine + 6-methoxy-2-octaprenyl-1,4-benzoquinone | intracellular | 2.1.1.163, 2.1.1.201 | SG0109 | -
MNXR36135_i: R04989 | 2-methoxy-6-(all-trans-octaprenyl)phenol + dioxygen + NADPH <=> 6-methoxy-2-octaprenyl-1,4-benzoquinone + H2O + NADP(+) | intracellular | 1.14.13.- | SG2004 | -
MNXR60302_i: R06859 | H(+) + Phylloquinone + S-adenosyl-L-homocysteine <=> S-adenosyl-L-methionine + demethylphylloquinone | intracellular | 2.1.1.163 | SG0109 | -
MNXR59755_i: S-adenosyl-L-methione:demethylmenaquinone methyltransferase | H(+) + S-adenosyl-L-homocysteine + Menaquinone <=> S-adenosyl-L-methionine + 2-Demethylmenaquinone | intracellular | 2.1.1.163 | SG0109 | -
MNXR32524_i: L-tyrosine:2-oxoglutarate aminotransferase | 2-oxoglutarate + L-tyrosine zwitterion <=> 3-(4-hydroxyphenyl)pyruvate + L-glutamate | intracellular | 2.6.1.1, 2.6.1.5, 2.6.1.57, 2.6.1.9 | SG1006 or SG1128 or SG2131 | -
MNXR1161_i: chorismate pyruvate-lyase (4-hydroxybenzoate-forming) | 4-hydroxybenzoate + pyruvate <=> chorismate(2-) | intracellular | 4.1.3.40 | SG2144 | -
MNXR59756_i: Polyisopentenylpyrolinate:4-hydroxybenzoate nonaprenyltransferase | H(+) + diphosphate(3-) + 4-Hydroxy-3-polyprenylbenzoate <=> 4-hydroxybenzoate + all-trans-Polyprenyl diphosphate | intracellular | 2.5.1.-, 2.5.1.39 | SG2143 | -
MNXR55621_i: all-trans-octaprenyl-diphosphate:4-hydroxybenzoate 3-octaprenyltransferase | 4-hydroxybenzoate + all-trans-Octaprenyl diphosphate <=> diphosphate(3-) + 4-hydroxy-3-octaprenylbenzoate | intracellular | 2.5.1.-, 2.5.1.39 | SG2143 | -

Genes: SG1583, SG0111, SG0116, SG1612, SG2144, SG2143, SG0109, SG2004, SG0812, SG1006, SG1128, SG2131